One subsystem of iJN1462 (nk17111025-hub/ATCC23270-GEM), a genome-scale metabolic model of Pseudomonas putida KT2440: 3 reactions and 5 genes.
The model file names no subsystems; reactions are grouped by the subsystem or pathway that their identifiers have in BiGG, VMH, KEGG or MetaCyc, so a group may be only a fragment of its pathway.

1. cellulose synthase UDP forming
   H2O [cytosol] + 4 UDPglucose [cytosol] -> cellulose n4 repeating units [periplasm] + 4 H [cytosol] + 4 UDP [cytosol]
   Genes: bcsA [PP_2635] and bcsB [PP_2636] and PP_2638

2. Endo 1 4 D glucanase cellolose
   cellulose n4 repeating units + H2O -> 2 cellobiose  (periplasm)
   Genes: bcsZ [PP_2637]

3. beta glucosidase periplasmic
   cellobiose + H2O -> 2 D_Glucose  (periplasm)
   Genes: bglX [PP_1403]

Subsystem: Cell Envelope Biosynthesis, Cellulose Metabolism